Lipopolysaccharide biosynthesis in Desulfobacca acetoxidans DSM 11109
Subsystem of KBase model GCF_000195295.1, a genome-scale metabolic model of Desulfobacca acetoxidans DSM 11109. It holds 18 reactions and 10 genes.
The model file names no subsystems; reactions are grouped by the subsystem or pathway that their identifiers have in BiGG, VMH, KEGG or MetaCyc, so a group may be only a fragment of its pathway.

reaction | equation | compartment | EC | gene rule | PMID
phosphoenolpyruvate:D-arabinose-5-phosphate C-(1-carboxyvinyl)transferase (phosphate-hydrolysing, 2-carboxy-2-oxoethyl-forming) | H2O + Phosphoenolpyruvate + D-Arabinose5-phosphate -> Phosphate + 3-Deoxy-D-manno-octulosonate8-phosphate | cytosol | 2.5.1.55, 4.1.2.16 | DESAC_RS10410 | -
3-Deoxy-D-manno-octulosonate-8-phosphate 8-phosphohydrolase | H2O + 3-Deoxy-D-manno-octulosonate8-phosphate -> Phosphate + KDO | cytosol | 3.1.3.45 | DESAC_RS10415 | -
CTP:3-deoxy-D-manno-octulosonate cytidylyltransferase | CTP + KDO -> PPi + H+ + CMP-KDO | cytosol | 2.7.7.38 | DESAC_RS07490 | -
CMP-3-deoxy-D-manno-oct-2-ulosonate:(KDO)-lipid IVA 3-deoxy-D-manno-oct-2-ulosonate transferase | CMP-KDO + KDO-lipid IV(A) <-> CMP + H+ + kdo2-lipid iva | cytosol | 2.4.99.13 | DESAC_RS09935 | -
Endotoxin Synthesis (lauroyl transferase) | kdo2-lipid iva + Dodecanoyl-ACP -> Lauroyl-KDO2-lipid IV(A) + ACP | cytosol | 2.3.1.-, 2.3.1.241 | - | -
Endotoxin Synthesis (myristoyl transferase) | Lauroyl-KDO2-lipid IV(A) + Myristoyl-ACP -> kdo2-lipid a + ACP | cytosol | 2.3.1.- | - | -
CMP-3-deoxy-D-manno-oct-2-ulosonate:lipid IVA 3-deoxy-D-manno-oct-2-ulosonate transferase | CMP-KDO + Lipid IV(A) <-> CMP + H+ + KDO-lipid IV(A) | cytosol | 2.4.99.12 | DESAC_RS09935 | -
(R)-3-Hydroxytetradecanoly-[acyl-carrier-protein]:UDP-N-acetyl-glucosamine 3-O-(3-hydroxytetradecanoyl)transferase | UDP-N-acetylglucosamine + H+ + HMA -> UDP-3-O-(beta-hydroxymyristoyl)-N-acetylglucosamine + ACP | cytosol | 2.3.1.129 | DESAC_RS13510 and DESAC_RS04690 | -
UDP-3-O-[(3R)-3-hydroxymyristoyl]-N-acetylglucosamine amidohydrolase | H2O + UDP-3-O-(beta-hydroxymyristoyl)-N-acetylglucosamine <-> Acetate + UDP-3-O-(beta-hydroxymyristoyl)-D-glucosamine | cytosol | 3.5.1.108 | DESAC_RS10190 | -
(3R)-3-hydroxymyristoyl-[acyl-carrier protein]:UDP-3-O-[(3R)-3-hydroxymyristoyl]-alpha-D-glucosamine N-acetyltransferase | UDP-3-O-(beta-hydroxymyristoyl)-D-glucosamine + HMA -> UDP-2,3-bis(3-hydroxytetradecanoyl)glucosamine + ACP | cytosol | 2.3.1.191 | DESAC_RS13520 | -
UDP-2,3-bis(3-hydroxytetradecanoyl)glucosamine:2,3-bis-(3-hydroxytetradecanoyl)-alpha-D-glucosaminyl-1-phosphate 2,3-bis(3-hydroxytetradecanoyl)-glucosaminyltransferase | UDP-2,3-bis(3-hydroxytetradecanoyl)glucosamine + Lipid X <-> UDP + Lipid A disaccharide | cytosol | 2.4.1.182 | DESAC_RS06265 | -
ATP:2,3,2',3'-tetrakis(3-hydroxytetradecanoyl)-D-glucosaminyl-beta-D-1,6-glucosaminyl-alpha-phosphate 4-O'-phosphotransferase | ATP + Lipid A disaccharide <-> ADP + H+ + Lipid IV(A) | cytosol | 2.7.1.130 | DESAC_RS04715 | -
UDP-2,3-bis[(3R)-3-hydroxymyristoyl]-alpha-D-glucosamine 2,3-bis[(3R)-3-hydroxymyristoyl]-beta-D-glucosaminyl 1-phosphate phosphohydrolase | H2O + UDP-2,3-bis(3-hydroxytetradecanoyl)glucosamine -> 2 H+ + UMP + Lipid X | cytosol | 3.6.1.54 | - | -
D-glycero-beta-D-manno-heptose-7-phosphate aldose-ketose-isomerase | Sedoheptulose7-phosphate -> D-Glycero-D-manno-heptose7-phosphate | cytosol | 5.3.1.28 | - | -
ATP:D-glycero-beta-D-manno-heptose 7-phosphate 1-phosphotransferase | ATP + D-Glycero-D-manno-heptose7-phosphate -> ADP + H+ + D-Glycero-D-manno-heptose1-7-bisphosphate | cytosol | 2.7.1.167 | - | -
D-glycero-beta-D-manno-heptose 1,7-bisphosphate 7-phosphohydrolase | H2O + D-Glycero-D-manno-heptose1-7-bisphosphate -> Phosphate + D-Glycero-D-manno-heptose1-phosphate | cytosol | 3.1.3.82 | - | -
ATP:D-glycero-beta-D-manno-heptose 1-phosphate adenylyltransferase | ATP + D-Glycero-D-manno-heptose1-phosphate -> PPi + ADP-D-glycero-D-manno-heptose | cytosol | 2.7.7.70 | - | -
ADP-D-glycero-D-manno-heptose 6-epimerase | ADP-D-glycero-D-manno-heptose -> ADP-L-glycero-D-manno-heptose | cytosol | 5.1.3.20 | - | -